A KEGG organism pathway
Organism: Lysinibacillus sp. SGAir0095 (Prokaryotes > Bacteria > Bacilli > Lysinibacillus)
The steps and any description are KEGG's general ones. This genome's genes are matched to them by orthology.

[Reaction sequence 1 (genes listed for only part of it)]
1. dTDP-4-oxo-6-deoxy-D-glucose => dTDP-3,4-dioxo-2,6-dideoxy-D-glucose. dTDP-4-oxo-6-deoxy-D-glucose <=> dTDP-3,4-dioxo-2,6-dideoxy-D-glucose + H2O (R05518, EC 4.2.1.159). Catalysed by dTDP-4-dehydro-6-deoxy-alpha-D-glucopyranose 2,3-dehydratase: C1N55_04675.
2. dTDP-3,4-dioxo-2,6-dideoxy-D-glucose => dTDP-4-oxo-2,6-dideoxy-D-glucose. dTDP-3,4-dioxo-2,6-dideoxy-D-glucose + NADPH + H+ <=> dTDP-4-oxo-2,6-dideoxy-D-glucose + NADP+ (R05526, EC 1.1.1.384). Catalysed by dTDP-3,4-didehydro-2,6-dideoxy-alpha-D-glucose 3-reductase: C1N55_04680.
3. dTDP-4-oxo-2,6-dideoxy-D-glucose => dTDP-4-oxo-2,6-dideoxy-L-mannose. Reaction R08597. No gene is listed for this step.
4. dTDP-4-oxo-2,6-dideoxy-L-mannose => dTDP-L-olivose. Reaction R06434. No gene is listed for this step.

[Reaction sequence 2 (genes listed for only part of it)]
1. D-Glucose 1-phosphate => dTDP-glucose. dTTP + D-Glucose 1-phosphate <=> Diphosphate + dTDP-glucose (R02328, EC 2.7.7.24). Catalysed by glucose-1-phosphate thymidylyltransferase: rfbA (C1N55_04670).
2. dTDP-glucose => dTDP-4-oxo-6-deoxy-D-glucose. dTDP-glucose <=> dTDP-4-oxo-6-deoxy-D-glucose + H2O (R06513, EC 4.2.1.46). Catalysed by dTDP-glucose 4,6-dehydratase: rfbB (C1N55_04690).
3. dTDP-4-oxo-6-deoxy-D-glucose => dTDP-4-dehydro-beta-L-rhamnose. Reaction R06514. No gene is listed for this step.
4. dTDP-4-dehydro-beta-L-rhamnose => dTDP-L-rhamnose. Reaction R02777. No gene is listed for this step.

[Compounds on the reference map, across all species]
D-Glucose 1-phosphate; dTDP-4-dehydro-beta-L-rhamnose; dTDP-glucose; dTDP-6-deoxy-beta-L-talose; dTDP-L-rhamnose; dTDP-4-amino-4,6-dideoxy-D-glucose; dTDP-D-glucuronate; dTDP-3,4-dioxo-2,6-dideoxy-D-glucose; dTDP-D-fucose; dTDP-4-dimethylamino-4,6-dideoxy-5-C-methyl-D-allose; dTDP-4-oxo-5-C-methyl-L-rhamnose; dTDP-4-amino-4,6-dideoxy-5-C-methyl-D-allose; dTDP-4-oxo-6-deoxy-D-glucose; dTDP-3-oxo-6-deoxy-D-glucose; dTDP-3-oxo-4,6-dideoxy-D-glucose; dTDP-3-amino-3,4,6-trideoxy-D-glucose; dTDP-D-desosamine; dTDP-6-deoxy-D-allose; dTDP-3-methyl-4-oxo-2,6-dideoxy-L-allose; dTDP-L-mycarose; Maltol; dTDP-L-megosamine; dTDP-L-olivose; dTDP-L-oleandrose; dTDP-4-oxo-2,6-dideoxy-D-glucose; dTDP-3-amino-3,6-dideoxy-D-glucose; dTDP-4-oxo-6-deoxy-D-allose; dTDP-4-oxo-2,6-dideoxy-L-mannose; dTDP-4-oxo-2,6-dideoxy-D-allose; dTDP-D-mycaminose; dTDP-3-amino-2,3,6-trideoxy-4-keto-D-glucose; dTDP-5-dimethyl-L-lyxose; dTDP-3-oxo-2,6-dideoxy-D-glucose; dTDP-2,6-dideoxy-D-kanosamine; dTDP-D-angolosamine; dTDP-4-oxo-2,3,6-trideoxy-D-glucose; dTDP-4-amino-2,3,4,6-tetradeoxy-D-glucose; dTDP-D-forosamine; dTDP-3-methyl-4-oxo-2,6-dideoxy-D-glucose; dTDP-3-amino-3,6-dideoxy-alpha-D-galactopyranose; dTDP-3-dimethylamino-3,6-dideoxy-alpha-D-galactopyranose; dTDP-3-dehydro-6-deoxy-alpha-D-galactopyranose; dTDP-3-acetamido-3,6-dideoxy-alpha-D-galactopyranose; dTDP-alpha-D-fucofuranose; dTDP-3-O-methyl-4-oxo-2,6-dideoxy-L-mannose; dTDP-3-N,N-dimethylamino-2,3,6-trideoxy-4-keto-D-glucose; dTDP-3-N,N-dimethylamino-4-oxo-2,3,6-trideoxy-L-allose; dTDP-4-hydroxyamino-4,6-dideoxy-alpha-D-glucose; dTDP-4-deoxy-4-thio-alpha-D-digitoxose; dTDP-3-O-methyl-beta-L-rhamnose; dTDP-4-oxo-alpha-D-xylose; dTDP-4-oxo-2-deoxy-alpha-D-pentos-2-ene; dTDP-4-oxo-2-deoxy-beta-L-xylose; dTDP-4-amino-2,4-dideoxy-beta-L-xylose; dTDP-4-methylamino-2,4-dideoxy-beta-L-xylose; dTDP-4-ethylamino-3-O-methyl-2,4-dideoxy-L-threo-pentopyranose; dTDP-3-methyl-4-oxo-alpha-D-ribopyranose; dTDP-madurosamine

This pathway is Polyketide sugar unit biosynthesis - Lysinibacillus sp. SGAir0095.
KEGG pathway lyg00523
Class: Metabolism > Metabolism of terpenoids and polyketides

[Related pathways]
* Novobiocin biosynthesis; Amino sugar and nucleotide sugar metabolism; Streptomycin biosynthesis
